One subsystem of iECSE_1348 (pascalaldo/bigg_models_data), a genome-scale metabolic model of an organism or community that the file does not name: 6 reactions and 1 gene.

1. S-methylmethionine permease (periplasm)
   S-Methyl-L-methionine [periplasm] + H+ [periplasm] → S-Methyl-L-methionine [cytosol] + H+ [cytosol]

2. Butyrate transport via proton symport; reversible (periplasm)
   H+ [periplasm] + Butyrate (n-C4:0) [periplasm] ⇌ H+ [cytosol] + Butyrate (n-C4:0) [cytosol]

3. 5-Dehydro-D-gluconate transport via proton symport; reversible (periplasm)
   H+ [periplasm] + 5-Dehydro-D-gluconate [periplasm] ⇌ 5-Dehydro-D-gluconate [cytosol] + H+ [cytosol]

4. L-idonate transport via proton symport; reversible (periplasm), EC 3.6.3
   H+ [periplasm] + L-Idonate [periplasm] ⇌ L-Idonate [cytosol] + H+ [cytosol]

5. Indole transport via proton symport; irreversible (periplasm)
   Indole [cytosol] + H+ [cytosol] → Indole [periplasm] + H+ [periplasm]
   Genes: ECSE_0488

6. acetoacetate transport via proton symport  (periplasm)
   Acetoacetate [periplasm] + H+ [periplasm] ⇌ H+ [cytosol] + Acetoacetate [cytosol]

Subsystem: Inner Membrane